Organism: Mus musculus
Category: Metabolite Pathway / Metabolic

## Reactions
1. NADH + Dihydroxyacetone phosphate + Hydrogen Ion => NAD + Glycerol 3-phosphate; enzyme: Glycerol-3-phosphate dehydrogenase [NAD(+)], cytoplasmic (Gpd1)
2. alpha-Linolenoyl-CoA + Glycerol 3-phosphate => Coenzyme A + LPA(18:3(9Z,12Z,15Z)/0:0); enzyme: Glycerol-3-phosphate acyltransferase 1, mitochondrial (Gpam)
3. Transport: LPA(18:3(9Z,12Z,15Z)/0:0) [Mitochondrial Outer Membrane] => LPA(18:3(9Z,12Z,15Z)/0:0) [Endoplasmic Reticulum Membrane]
4. Arachidonyl-CoA + LPA(18:3(9Z,12Z,15Z)/0:0) => Coenzyme A + PA(18:3(9Z,12Z,15Z)/20:4(5Z,8Z,11Z,14Z)); enzyme: 1-acyl-sn-glycerol-3-phosphate acyltransferase beta (Agpat2)
5. Water + PA(18:3(9Z,12Z,15Z)/20:4(5Z,8Z,11Z,14Z)) => DG(18:3(9Z,12Z,15Z)/20:4(5Z,8Z,11Z,14Z)/0:0) + Phosphate; enzyme: Phosphatidate phosphatase LPIN1 (Lpin1)
6. DG(18:3(9Z,12Z,15Z)/20:4(5Z,8Z,11Z,14Z)/0:0) + Docosanoyl-CoA => Coenzyme A + TG(18:3(9Z,12Z,15Z)/20:4(5Z,8Z,11Z,14Z)/22:0); enzyme: Diacylglycerol O-acyltransferase 1 (Dgat1)

## Linked pathways
Glycolysis via Dihydroxyacetone phosphate

## Proteins
Diacylglycerol O-acyltransferase 1 (Dgat1, Q9Z2A7); Glycerol-3-phosphate acyltransferase 1, mitochondrial (Gpam, Q61586); Phosphatidate phosphatase LPIN1 (Lpin1, Q91ZP3); 1-acyl-sn-glycerol-3-phosphate acyltransferase beta (Agpat2, Q8K3K7); Glycerol-3-phosphate dehydrogenase [NAD(+)], cytoplasmic (Gpd1, P13707)

## Metabolites
Arachidonyl-CoA; Coenzyme A; DG(18:3(9Z,12Z,15Z)/20:4(5Z,8Z,11Z,14Z)/0:0); Dihydroxyacetone phosphate; Docosanoyl-CoA; Glycerol 3-phosphate; Hydrogen Ion; LPA(18:3(9Z,12Z,15Z)/0:0); NAD; NADH; PA(18:3(9Z,12Z,15Z)/20:4(5Z,8Z,11Z,14Z)); Phosphate; TG(18:3(9Z,12Z,15Z)/20:4(5Z,8Z,11Z,14Z)/22:0); Water; alpha-Linolenoyl-CoA

## Description
A triglyceride (TG, triacylglycerol, TAG, or triacylglyceride) is an ester derived from glycerol and three fatty acids. Triglycerides are the main constituents of body fat in humans and other animals, as well as vegetable fat. They are also present in the blood to enable the bidirectional transference of adipose fat and blood glucose from the liver, and are a major component of human skin oils (Wikipedia). De novo biosynthesis of triglycerides is also known as the phosphatidic acid pathway, and it is mainly associated with the liver and adipose tissue. All membrane-localized enzymes are coloured dark green in the image. First, dihydroxyacetone phosphate (or glycerone phosphate) from glycolysis is used by the cytosolic enzyme glycerol-3-phosphate dehydrogenase [NAD(+)] to synthesize sn-glycerol 3-phosphate. Second, the mitochondrial outer membrane enzyme glycerol-3-phosphate acyltransferase esterifies an acyl-group to the sn-1 position of sn-glycerol 3-phosphate to form 1-acyl-sn-glycerol 3-phosphate (lysophosphatidic acid or LPA). The next three steps are localized to the endoplasmic reticulum membrane. The enzyme 1-acyl-sn-glycerol-3-phosphate acyltransferase converts LPA into phosphatidic acid (1,2-diacyl-sn-glycerol 3-phosphate) by esterifying an acyl-group to the sn-2 position of the glycerol backbone. Next, magnesium-dependent phosphatidate phosphatase catalyzes the conversion of phosphatidic acid into diacylglycerol. Last, the enzyme diacylglycerol O-acyltransferase synthesizes triacylglycerol from diacylglycerol and a fatty acyl-CoA.

## References
PMID 8944226, PMID 3027100, PMID 3755721, PMID 3015943, PMID 11792863, PMID 11138012, PMID 16141072

Pathway: De Novo Triacylglycerol Biosynthesis TG(18:3(9Z,12Z,15Z)/20:4(5Z,8Z,11Z,14Z)/22:0) (SMP0067188, PW068198)